blankName (saracardoso/Metabolic_Models): Leukotriene metabolism (part 1 of 2)
Organism: Homo sapiens
169 reactions and 205 genes.

1. MAR01084, EC 2.3.2.2
   H+ + leukotriene C4 => 5-L-gamma-glutamyl + LTD4  (extracellular)
   Genes: GGT5 or GGT1 or GGTLC2 or GGT7 or GGT2P or GGTLC1 or GGT6
   Evidence: PMID 6122208 Closed in the default model.

2. MAR01085, EC 3.4.13.19
   H2O + LTD4 => glycine + leukotriene E4  (extracellular)
   Genes: DPEP1 or DPEP3 or DPEP2
   Evidence: PMID 3563417, 6293969 Closed in the default model.

3. MAR01088, EC 2.3.1.-
   CoA + H+ + N-acetyl-LTE4 <=> acetyl-CoA + leukotriene E4  (cytosol)
   Genes: ZDHHC6 or HHAT or LPCAT2 or NAT14 or SH3GLB1 or ZDHHC8 or PNPLA3 or NAA10 or PORCN or ZDHHC15 or PLA2G15 or ZDHHC2 or YKT6 or NAT9 or NAA40 or LPCAT3 or NAA50 or NAA60 or LPGAT1 or MBOAT7 or PLAAT2 or NAT10 or ZDHHC4 or ESCO1 or MBOAT2 or NAT8 or LIPT1 or LPCAT1 or ZDHHC7 or ZDHHC5 or ZDHHC1 or ZDHHC12 or ZDHHC3 or ZDHHC19 or NAT16 or ZDHHC16 or ESCO2 or MBOAT1 or LCLAT1 or NAA20 or ZDHHC24 or ZDHHC14 or ZDHHC21 or LPCAT4 or ZDHHC13 or ZDHHC22 or MBOAT4 or ZDHHC20 or DGAT2L6 or ZDHHC23 or SATL1 or ZDHHC17 or ZDHHC9 or ZDHHC11 or GLYATL3 or ZDHHC18 or ZDHHC11B or NAA80
   Evidence: PMID 9870464, 9755286, 10833489, 9526099

4. MAR01087
   H+ + leukotriene E4 => 11-trans-LTE4  (cytosol)

5. MAR01091, EC 2.3.1.-
   CoA + H+ + N-acetyl-LTE4 <=> acetyl-CoA + leukotriene E4  (nucleus)
   Genes: ZDHHC6 or HHAT or LPCAT2 or NAT14 or SH3GLB1 or ZDHHC8 or PNPLA3 or NAA10 or PORCN or ZDHHC15 or PLA2G15 or ZDHHC2 or YKT6 or NAT9 or NAA40 or LPCAT3 or NAA50 or NAA60 or LPGAT1 or MBOAT7 or PLAAT2 or NAT10 or ZDHHC4 or ESCO1 or MBOAT2 or NAT8 or LIPT1 or LPCAT1 or ZDHHC7 or ZDHHC5 or ZDHHC1 or ZDHHC12 or ZDHHC3 or ZDHHC19 or NAT16 or ZDHHC16 or ESCO2 or MBOAT1 or LCLAT1 or NAA20 or ZDHHC24 or ZDHHC14 or ZDHHC21 or LPCAT4 or ZDHHC13 or ZDHHC22 or MBOAT4 or ZDHHC20 or DGAT2L6 or ZDHHC23 or SATL1 or ZDHHC17 or ZDHHC9 or ZDHHC11 or GLYATL3 or ZDHHC18 or ZDHHC11B or NAA80
   Evidence: PMID 9870464, 9755286, 10833489, 9526099

6. MAR01093, EC 1.13.11.31, 1.13.11.34
   5,6-epoxytetraene + H2O + NADP+ => H+ + leukotriene A4 + NADPH + O2  (cytosol)
   Genes: ALOX5 or ALOX12
   Evidence: PMID 10224163, 9870464, 11323741 Closed in the default model.

7. MAR01080, EC 3.3.2.6, 3.4.11.6
   H2O + leukotriene A4 => leukotriene B4  (cytosol)
   Genes: LTA4H or RNPEP
   Evidence: PMID 6490615, 2995393 Closed in the default model.

8. MAR01100, EC 1.1.1.184
   leukotriene B4 + NAD+ => 12-keto-LTB4 + H+ + NADH  (cytosol)
   Genes: DHRS4 or CBR1 or CBR3
   Evidence: PMID 9862787, 11368003, 9799565

9. MAR01107, EC 1.14.13.30
   12-keto-LTB4 + H+ + NADPH + O2 => 12-oxo-20-hydroxy-LTB4 + H2O + NADP+  (cytosol)
   Genes: CYP4F11 or CYP4F22 or CYP4F2 or CYP4F8 or CYP4F3
   Evidence: PMID 9799565, 9862787, 11368003

10. MAR01109, EC 1.14.13.30
   12-oxo-20-hydroxy-LTB4 + H+ + NADPH + O2 => 12-oxo-20-dihydroxy-LTB4 + H2O + NADP+  (cytosol)
   Genes: CYP4F11 or CYP4F22 or CYP4F2 or CYP4F8 or CYP4F3
   Evidence: PMID 9799565, 9862787, 11368003

11. MAR01111, EC 1.14.13.30
   12-oxo-20-dihydroxy-LTB4 + H+ + NADPH + O2 => 12-oxo-20-trihydroxy-LTB4 + H2O + NADP+  (cytosol)
   Genes: CYP4F11 or CYP4F22 or CYP4F2 or CYP4F8 or CYP4F3
   Evidence: PMID 9799565, 9862787, 11368003

12. MAR01114
   12-oxo-20-carboxy-LTB4 + H+ + H2O <=> 12-oxo-20-trihydroxy-LTB4  (cytosol)
   Evidence: PMID 9799565, 9862787, 11368003

13. MAR01113
   12,20-dioxo-LTB4 + H2O <=> 12-oxo-20-dihydroxy-LTB4  (cytosol)
   Evidence: PMID 9799565, 9862787, 11368003

14. MAR01119, EC 2.5.1.18
   12-keto-LTB4 + GSH <=> 12-oxo-c-LTB3  (cytosol)
   Genes: MGST1 or GSTO2 or GSTP1 or MGST2 or GSTT2 or GSTZ1 or GSTT2B or GSTM1 or GSTM5 or GSTM3 or MGST3 or PTGES or GSTO1 or HPGDS or GSTM4 or GSTA4 or GSTA3 or GSTA5 or GSTK1 or GSTM2 or GSTA1 or GSTA2
   Evidence: PMID 8244977

15. MAR01123, EC 1.1.1.184
   10,11-dihydro-12R-hydroxy-LTC4 + NADP+ <=> 12-oxo-c-LTB3 + H+ + NADPH  (cytosol)
   Genes: DHRS4 or CBR1 or CBR3
   Evidence: PMID 8244977

16. MAR01228, EC 1.3.1.-
   12-keto-LTB4 + H+ + NADH => 10,11-dihydro-12-oxo-LTB4 + NAD+  (cytosol)
   Genes: PTGR1 or HSD17B12 or TECRL
   Evidence: PMID 9862787, 8244977 Closed in the default model.

17. MAR01231, EC 1.1.1.184
   10,11-dihydro-12-oxo-LTB4 + H+ + NADPH => 10,11-dihydro-LTB4 + NADP+  (cytosol)
   Genes: DHRS4 or CBR1 or CBR3
   Evidence: PMID 9862787, 8244977 Closed in the default model.

18. MAR01234, EC 1.14.13.30
   10,11-dihydro-LTB4 + H+ + NADPH + O2 => 20-OH-10,11-dihydro-LTB4 + H2O + NADP+  (cytosol)
   Genes: CYP4F11 or CYP4F22 or CYP4F2 or CYP4F8 or CYP4F3
   Evidence: PMID 9862787, 8244977 Closed in the default model.

19. MAR01236, EC 1.14.13.30
   20-OH-10,11-dihydro-LTB4 + H+ + NADPH + O2 => 10,11-dihydro-20-dihydroxy-LTB4 + H2O + NADP+  (cytosol)
   Genes: CYP4F11 or CYP4F22 or CYP4F2 or CYP4F8 or CYP4F3
   Evidence: PMID 9862787, 8244977

20. MAR01238, EC 1.14.13.30
   10,11-dihydro-20-dihydroxy-LTB4 + H+ + NADPH + O2 => 10,11-dihydro-20-trihydroxy-LTB4 + H2O + NADP+  (cytosol)
   Genes: CYP4F11 or CYP4F22 or CYP4F2 or CYP4F8 or CYP4F3
   Evidence: PMID 9862787, 8244977

21. MAR01241
   10,11-dihydro-20-trihydroxy-LTB4 <=> 20-COOH-10,11-dihydro-LTB4 + H+ + H2O  (cytosol)

22. MAR01244, EC 1.1.1.184
   20-COOH-10,11-dihydro-LTB4 + NADP+ => 20-COOH-LTB4 + H+ + NADPH  (cytosol)
   Genes: DHRS4 or CBR1 or CBR3
   Evidence: PMID 9862787, 8847485 Closed in the default model.

23. MAR01132, EC 1.2.1.3
   20-COOH-LTB4 + 2 H+ + NADH <=> 20-oxo-LTB4 + H2O + NAD+  (cytosol)
   Genes: ALDH3A2 or ALDH2 or ALDH1B1 or ALDH9A1 or ALDH7A1
   Evidence: PMID 9799565, 9862787, 11368003

24. MAR01129, EC 1.1.1.1
   20-OH-LTB4 + NAD+ <=> 20-oxo-LTB4 + H+ + NADH  (cytosol)
   Genes: ADHFE1 or ADH6 or ADH1A or ADH7 or ADH1B or ADH5 or ADH4 or ADH1C
   Evidence: PMID 9862787, 11368003, 9799565

25. MAR01248, EC 6.2.1.3
   20-COOH-LTB4 + ATP + CoA => 20-CoA-20-oxo-LTB4 + AMP + PPi  (cytosol)
   Genes: ACSL4 or ACSBG1 or ACSL3 or ACSBG2 or SLC27A2 or ACSL1 or ACSL6 or ACSL5 or MEIKIN
   Evidence: PMID 9784915 Closed in the default model.

26. MAR01126, EC 1.14.13.30
   H+ + leukotriene B4 + NADPH + O2 => 20-OH-LTB4 + H2O + NADP+  (cytosol)
   Genes: CYP4F11 or CYP4F22 or CYP4F2 or CYP4F8 or CYP4F3

27. MAR01137, EC 1.14.13.30
   20-OH-LTB4 + H+ + NADPH + O2 => 20-dihydroxy-LTB4 + H2O + NADP+  (cytosol)
   Genes: CYP4F11 or CYP4F22 or CYP4F2 or CYP4F8 or CYP4F3
   Evidence: PMID 9799565, 9862787, 11368003

28. MAR01139, EC 1.14.13.30
   20-dihydroxy-LTB4 + H+ + NADPH + O2 => 20-trihydroxy-LTB4 + H2O + NADP+  (cytosol)
   Genes: CYP4F11 or CYP4F22 or CYP4F2 or CYP4F8 or CYP4F3
   Evidence: PMID 9799565, 9862787, 11368003

29. MAR01081, EC 4.4.1.20
   GSH + leukotriene A4 => leukotriene C4  (cytosol)
   Genes: LTC4S
   Evidence: PMID 8052639, 7937884

30. MAR04796, EC 2.3.2.2
   H2O + leukotriene C4 => glutamate + LTD4  (cytosol)
   Genes: GGT5 or GGT1 or GGTLC2 or GGT7 or GGT2P or GGT6 or GGTLC3
   Evidence: PMID 1968061 Closed in the default model.

31. MAR01092
   H2O + leukotriene A4 => 12-epi-LTB4  (cytosol)

32. MAR01096, EC 1.13.11.31, 1.13.11.34
   H+ + leukotriene A4 + NADPH + O2 => 5,6-epoxytetraene + H2O + NADP+  (nucleus)
   Genes: ALOX5 or ALOX12
   Evidence: PMID 10224163, 9870464, 11323741 Closed in the default model.

33. MAR01098, EC 1.1.1.-
   13,14-dihydro-15-oxo-lipoxin A4 + NADP+ <=> 15-oxo-lipoxin A4 + H+ + NADPH  (cytosol)
   Genes: HSD17B14 or HSD3B7 or DHRS2 or HTATIP2 or RDH10 or MDH1B or RDH12 or CBR4 or CTBP1 or RDH13 or BDH2 or HSD11B1L or SDR9C7 or SDR16C5 or HSD11B2 or SDR42E2 or SDR42E1 or WWOX or AKR1C1 or ADH5 or AKR1B10 or HSD17B11 or AKR1C4 or HSD17B8 or AKR1B15 or RDH14
   Evidence: PMID 10837478

34. MAR01097, EC 1.1.1.141
   15-oxo-lipoxin A4 + H+ + NADH <=> lipoxin A4 + NAD+  (cytosol)
   Genes: HPGD

35. MAR01099, EC 1.1.1.141
   13,14-dihydro-15-oxo-lipoxin A4 + H+ + NADPH <=> 13,14-dihydro-lipoxin A4 + NADP+  (cytosol)
   Genes: HPGD

36. MAR01101, EC 1.1.1.184
   leukotriene B4 + NAD+ => 12-keto-LTB4 + H+ + NADH  (mitochondria)
   Genes: DHRS4 or CBR1 or CBR3
   Evidence: PMID 9862787, 11368003, 9799565 Closed in the default model.

37. MAR01120, EC 2.5.1.18
   12-keto-LTB4 + GSH <=> 12-oxo-c-LTB3  (mitochondria)
   Genes: MGST1 or GSTO2 or GSTP1 or MGST2 or GSTT2 or GSTZ1 or GSTT2B or GSTM1 or GSTM5 or GSTM3 or MGST3 or PTGES or GSTO1 or HPGDS or GSTM4 or GSTA4 or GSTA3 or GSTA5 or GSTK1 or GSTM2 or GSTA1 or GSTA2
   Evidence: PMID 8244977

38. MAR01124, EC 1.1.1.184
   10,11-dihydro-12R-hydroxy-LTC4 + NADP+ <=> 12-oxo-c-LTB3 + H+ + NADPH  (mitochondria)
   Genes: DHRS4 or CBR1 or CBR3
   Evidence: PMID 8244977

39. MAR01229, EC 1.3.1.-
   12-keto-LTB4 + H+ + NADH => 10,11-dihydro-12-oxo-LTB4 + NAD+  (mitochondria)
   Genes: PTGR1 or HSD17B12 or TECRL
   Evidence: PMID 9862787, 8244977 Closed in the default model.

40. MAR01232, EC 1.1.1.184
   10,11-dihydro-12-oxo-LTB4 + H+ + NADPH => 10,11-dihydro-LTB4 + NADP+  (mitochondria)
   Genes: DHRS4 or CBR1 or CBR3
   Evidence: PMID 9862787, 8244977 Closed in the default model.

41. MAR01102, EC 1.1.1.184
   leukotriene B4 + NADP+ => 12-keto-LTB4 + H+ + NADPH  (mitochondria)
   Genes: DHRS4 or CBR1 or CBR3
   Evidence: PMID 7929234, 1326548

42. MAR01103, EC 1.1.1.184
   leukotriene B4 + NAD+ => 12-keto-LTB4 + H+ + NADH  (endoplasmic reticulum)
   Genes: DHRS4 or CBR1 or CBR3
   Evidence: PMID 9862787, 11368003, 9799565

43. MAR01108, EC 1.14.13.30
   12-keto-LTB4 + H+ + NADPH + O2 => 12-oxo-20-hydroxy-LTB4 + H2O + NADP+  (endoplasmic reticulum)
   Genes: CYP4F11 or CYP4F22 or CYP4F2 or CYP4F8 or CYP4F3
   Evidence: PMID 9799565, 9862787, 11368003

44. MAR01110, EC 1.14.13.30
   12-oxo-20-hydroxy-LTB4 + H+ + NADPH + O2 => 12-oxo-20-dihydroxy-LTB4 + H2O + NADP+  (endoplasmic reticulum)
   Genes: CYP4F11 or CYP4F22 or CYP4F2 or CYP4F8 or CYP4F3
   Evidence: PMID 9799565, 9862787, 11368003

45. MAR01112, EC 1.14.13.30
   12-oxo-20-dihydroxy-LTB4 + H+ + NADPH + O2 => 12-oxo-20-trihydroxy-LTB4 + H2O + NADP+  (endoplasmic reticulum)
   Genes: CYP4F11 or CYP4F22 or CYP4F2 or CYP4F8 or CYP4F3
   Evidence: PMID 9799565, 9862787, 11368003

46. MAR01115
   12-oxo-20-carboxy-LTB4 + H+ + H2O <=> 12-oxo-20-trihydroxy-LTB4  (endoplasmic reticulum)
   Evidence: PMID 9799565, 9862787, 11368003

47. MAR01121, EC 2.5.1.18
   12-keto-LTB4 + GSH <=> 12-oxo-c-LTB3  (endoplasmic reticulum)
   Genes: MGST1 or GSTO2 or GSTP1 or MGST2 or GSTT2 or GSTZ1 or GSTT2B or GSTM1 or GSTM5 or GSTM3 or MGST3 or PTGES or GSTO1 or HPGDS or GSTM4 or GSTA4 or GSTA3 or GSTA5 or GSTK1 or GSTM2 or GSTA1 or GSTA2
   Evidence: PMID 8244977

48. MAR01105, EC 1.1.1.184
   leukotriene B4 + NADP+ => 12-keto-LTB4 + H+ + NADPH  (peroxisome)
   Genes: DHRS4 or CBR1 or CBR3
   Evidence: PMID 7929234, 1326548

49. MAR01122, EC 2.5.1.18
   12-keto-LTB4 + GSH <=> 12-oxo-c-LTB3  (peroxisome)
   Genes: MGST1 or GSTO2 or GSTP1 or MGST2 or GSTT2 or GSTZ1 or GSTT2B or GSTM1 or GSTM5 or GSTM3 or MGST3 or PTGES or GSTO1 or HPGDS or GSTM4 or GSTA4 or GSTA3 or GSTA5 or GSTK1 or GSTM2 or GSTA1 or GSTA2
   Evidence: PMID 8244977

50. MAR01125, EC 1.1.1.184
   10,11-dihydro-12R-hydroxy-LTC4 + NADP+ <=> 12-oxo-c-LTB3 + H+ + NADPH  (peroxisome)
   Genes: DHRS4 or CBR1 or CBR3
   Evidence: PMID 8244977

51. MAR01230, EC 1.3.1.-
   12-keto-LTB4 + H+ + NADH => 10,11-dihydro-12-oxo-LTB4 + NAD+  (peroxisome)
   Genes: PTGR1 or HSD17B12 or TECRL
   Evidence: PMID 9862787, 8244977

52. MAR01233, EC 1.1.1.184
   10,11-dihydro-12-oxo-LTB4 + H+ + NADPH => 10,11-dihydro-LTB4 + NADP+  (peroxisome)
   Genes: DHRS4 or CBR1 or CBR3
   Evidence: PMID 9862787, 8244977 Closed in the default model.

53. MAR01282, EC 1.1.1.184
   10,11-dihydro-12-epi-LTB4 + NADP+ <=> 10,11-dihydro-12-oxo-LTB4 + H+ + NADPH  (peroxisome)
   Genes: DHRS4 or CBR1 or CBR3

54. MAR01106, EC 1.1.1.184
   leukotriene B4 + NAD+ => 12-keto-LTB4 + H+ + NADH  (peroxisome)
   Genes: DHRS4 or CBR1 or CBR3
   Evidence: PMID 9862787, 11368003, 9799565 Closed in the default model.

55. MAR01116, EC 1.1.1.184
   12-oxo-10,11-dihydro-20-COOH-LTB4 + NADP+ <=> 12-oxo-20-carboxy-LTB4 + H+ + NADPH  (cytosol)
   Genes: DHRS4 or CBR1 or CBR3
   Evidence: PMID 8244977, 9862787

56. MAR01117, EC 1.1.1.184
   12-oxo-10,11-dihydro-20-COOH-LTB4 + NADP+ <=> 12-oxo-20-carboxy-LTB4 + H+ + NADPH  (endoplasmic reticulum)
   Genes: DHRS4 or CBR1 or CBR3
   Evidence: PMID 8244977, 9862787

57. MAR01127, EC 1.14.13.30
   H+ + leukotriene B4 + NADPH + O2 => 20-OH-LTB4 + H2O + NADP+  (mitochondria)
   Genes: CYP4F11 or CYP4F22 or CYP4F2 or CYP4F8 or CYP4F3

58. MAR01130, EC 1.1.1.1
   20-OH-LTB4 + NAD+ <=> 20-oxo-LTB4 + H+ + NADH  (mitochondria)
   Genes: ADHFE1 or ADH6 or ADH1A or ADH7 or ADH1B or ADH5 or ADH4 or ADH1C
   Evidence: PMID 9862787, 11368003, 9799565

59. MAR01133, EC 1.2.1.3
   20-COOH-LTB4 + 2 H+ + NADH <=> 20-oxo-LTB4 + H2O + NAD+  (mitochondria)
   Genes: ALDH3A2 or ALDH2 or ALDH1B1 or ALDH9A1 or ALDH7A1
   Evidence: PMID 9799565, 9862787, 11368003

60. MAR01128, EC 1.14.13.30
   H+ + leukotriene B4 + NADPH + O2 => 20-OH-LTB4 + H2O + NADP+  (endoplasmic reticulum)
   Genes: CYP4F11 or CYP4F22 or CYP4F2 or CYP4F8 or CYP4F3 Closed in the default model.

61. MAR01131, EC 1.1.1.1
   20-OH-LTB4 + NAD+ => 20-oxo-LTB4 + H+ + NADH  (endoplasmic reticulum)
   Genes: ADHFE1 or ADH6 or ADH1A or ADH7 or ADH1B or ADH5 or ADH4 or ADH1C
   Evidence: PMID 9862787, 11368003, 9799565 Closed in the default model.

62. MAR01138, EC 1.14.13.30
   20-OH-LTB4 + H+ + NADPH + O2 => 20-dihydroxy-LTB4 + H2O + NADP+  (endoplasmic reticulum)
   Genes: CYP4F11 or CYP4F22 or CYP4F2 or CYP4F8 or CYP4F3
   Evidence: PMID 9799565, 9862787, 11368003 Closed in the default model.

63. MAR01136
   20-dihydroxy-LTB4 => 20-oxo-LTB4 + H2O  (endoplasmic reticulum)
   Evidence: PMID 9799565, 9862787, 11368003 Closed in the default model.

64. MAR01140, EC 1.14.13.30
   20-dihydroxy-LTB4 + H+ + NADPH + O2 => 20-trihydroxy-LTB4 + H2O + NADP+  (endoplasmic reticulum)
   Genes: CYP4F11 or CYP4F22 or CYP4F2 or CYP4F8 or CYP4F3
   Evidence: PMID 9799565, 9862787, 11368003 Closed in the default model.

65. MAR01134, EC 1.2.1.3
   20-COOH-LTB4 + 2 H+ + NADH => 20-oxo-LTB4 + H2O + NAD+  (endoplasmic reticulum)
   Genes: ALDH3A2 or ALDH2 or ALDH1B1 or ALDH9A1 or ALDH7A1
   Evidence: PMID 9799565, 9862787, 11368003 Closed in the default model.

66. MAR01142
   20-COOH-LTB4 + H+ + H2O => 20-trihydroxy-LTB4  (endoplasmic reticulum)
   Evidence: PMID 9799565, 9862787, 11368003 Closed in the default model.

67. MAR01146, EC 1.1.1.184
   5-oxo-6-trans-LTB4 + H+ + NADPH <=> 6-trans-LTB4 + NADP+  (cytosol)
   Genes: DHRS4 or CBR1 or CBR3
   Evidence: PMID 9694844

68. MAR01147, EC 1.1.1.184
   5-oxo-6-trans-LTB4 + H+ + NADPH <=> 6-trans-LTB4 + NADP+  (mitochondria)
   Genes: DHRS4 or CBR1 or CBR3
   Evidence: PMID 9694844

69. MAR01148, EC 1.1.1.184
   5-oxo-6-trans-LTB4 + H+ + NADPH <=> 6-trans-LTB4 + NADP+  (peroxisome)
   Genes: DHRS4 or CBR1 or CBR3
   Evidence: PMID 9694844

70. MAR01149
   5-oxo-6-trans-LTB4 + H+ + NADPH <=> 6,7-dihydro-5-oxo-LTB4 + NADP+  (cytosol)
   Genes: CYP3A43 or CYP2D6 or CYP3A5 or CYP2C18 or CYP2E1 or CYP2J2 or CYP19A1 or CYP1B1 or CYP2C9 or CYP2C8 or CYP1A1 or CYP1A2 or CYP4B1 or CYP2U1 or CYP3A4 or CYP3A7 or CYP2S1 or CYP4F11 or CYP4Z1 or CYP4F12 or CYP4X1 or CYP4F8 or CYP2B6 or CYP2F1 or CYP2A13 or CYP2A7 or CYP2A6 or CYP3A7-CYP3A51P

71. MAR01153, EC 1.14.14.1
   6,7-dihydro-5-oxo-LTB4 + H+ + NADPH <=> 6,7-dihydro-LTB4 + NADP+  (cytosol)
   Genes: CYP3A43 or CYP2D6 or CYP3A5 or CYP2C18 or CYP2E1 or CYP2J2 or CYP19A1 or CYP1B1 or CYP2C9 or CYP2C8 or CYP1A1 or CYP1A2 or CYP4B1 or CYP2U1 or CYP3A4 or CYP3A7 or CYP2C19 or CYP2S1 or CYP4F11 or CYP4Z1 or CYP4F12 or CYP4X1 or CYP4F8 or CYP2B6 or CYP2F1 or CYP2A13 or CYP2A7 or CYP2A6 or CYP3A7-CYP3A51P
   Evidence: PMID 9694844

72. MAR01157, EC 6.2.1.3
   5-oxo-12(R)-hydroxy-eicosa-(8E,10E,14Z)-trienoyl-CoA + AMP + PPi <=> 6,7-dihydro-5-oxo-LTB4 + ATP + CoA  (cytosol)
   Genes: ACSL4 or ACSBG1 or ACSL3 or ACSBG2 or SLC27A2 or ACSL1 or ACSL6 or ACSL5 or MEIKIN
   Evidence: PMID 9784915

73. MAR01150
   5-oxo-6-trans-LTB4 + H+ + NADPH <=> 6,7-dihydro-5-oxo-LTB4 + NADP+  (mitochondria)
   Genes: CYP3A43 or CYP2D6 or CYP3A5 or CYP2C18 or CYP2E1 or CYP2J2 or CYP19A1 or CYP1B1 or CYP2C9 or CYP2C8 or CYP1A1 or CYP1A2 or CYP4B1 or CYP2U1 or CYP3A4 or CYP3A7 or CYP2S1 or CYP4F11 or CYP4Z1 or CYP4F12 or CYP4X1 or CYP4F8 or CYP2B6 or CYP2F1 or CYP2A13 or CYP2A7 or CYP2A6 or CYP3A7-CYP3A51P

74. MAR01154, EC 1.14.14.1
   6,7-dihydro-5-oxo-LTB4 + H+ + NADPH <=> 6,7-dihydro-LTB4 + NADP+  (mitochondria)
   Genes: CYP3A43 or CYP2D6 or CYP3A5 or CYP2C18 or CYP2E1 or CYP2J2 or CYP19A1 or CYP1B1 or CYP2C9 or CYP2C8 or CYP1A1 or CYP1A2 or CYP4B1 or CYP2U1 or CYP3A4 or CYP3A7 or CYP2C19 or CYP2S1 or CYP4F11 or CYP4Z1 or CYP4F12 or CYP4X1 or CYP4F8 or CYP2B6 or CYP2F1 or CYP2A13 or CYP2A7 or CYP2A6 or CYP3A7-CYP3A51P
   Evidence: PMID 9694844

75. MAR01151
   5-oxo-6-trans-LTB4 + H+ + NADPH <=> 6,7-dihydro-5-oxo-LTB4 + NADP+  (endoplasmic reticulum)
   Genes: CYP3A43 or CYP2D6 or CYP3A5 or CYP2C18 or CYP2E1 or CYP2J2 or CYP19A1 or CYP1B1 or CYP2C9 or CYP2C8 or CYP1A1 or CYP1A2 or CYP4B1 or CYP2U1 or CYP3A4 or CYP3A7 or CYP2S1 or CYP4F11 or CYP4Z1 or CYP4F12 or CYP4X1 or CYP4F8 or CYP2B6 or CYP2F1 or CYP2A13 or CYP2A7 or CYP2A6 or CYP3A7-CYP3A51P

76. MAR01155, EC 1.14.14.1
   6,7-dihydro-5-oxo-LTB4 + H+ + NADPH <=> 6,7-dihydro-LTB4 + NADP+  (endoplasmic reticulum)
   Genes: CYP3A43 or CYP2D6 or CYP3A5 or CYP2C18 or CYP2E1 or CYP2J2 or CYP19A1 or CYP1B1 or CYP2C9 or CYP2C8 or CYP1A1 or CYP1A2 or CYP4B1 or CYP2U1 or CYP3A4 or CYP3A7 or CYP2C19 or CYP2S1 or CYP4F11 or CYP4Z1 or CYP4F12 or CYP4X1 or CYP4F8 or CYP2B6 or CYP2F1 or CYP2A13 or CYP2A7 or CYP2A6 or CYP3A7-CYP3A51P
   Evidence: PMID 9694844

77. MAR01152
   5-oxo-6-trans-LTB4 + H+ + NADPH <=> 6,7-dihydro-5-oxo-LTB4 + NADP+  (peroxisome)
   Genes: CYP3A43 or CYP2D6 or CYP3A5 or CYP2C18 or CYP2E1 or CYP2J2 or CYP19A1 or CYP1B1 or CYP2C9 or CYP2C8 or CYP1A1 or CYP1A2 or CYP4B1 or CYP2U1 or CYP3A4 or CYP3A7 or CYP2S1 or CYP4F11 or CYP4Z1 or CYP4F12 or CYP4X1 or CYP4F8 or CYP2B6 or CYP2F1 or CYP2A13 or CYP2A7 or CYP2A6 or CYP3A7-CYP3A51P

78. MAR01156, EC 1.14.14.1
   6,7-dihydro-5-oxo-LTB4 + H+ + NADPH <=> 6,7-dihydro-LTB4 + NADP+  (peroxisome)
   Genes: CYP3A43 or CYP2D6 or CYP3A5 or CYP2C18 or CYP2E1 or CYP2J2 or CYP19A1 or CYP1B1 or CYP2C9 or CYP2C8 or CYP1A1 or CYP1A2 or CYP4B1 or CYP2U1 or CYP3A4 or CYP3A7 or CYP2C19 or CYP2S1 or CYP4F11 or CYP4Z1 or CYP4F12 or CYP4X1 or CYP4F8 or CYP2B6 or CYP2F1 or CYP2A13 or CYP2A7 or CYP2A6 or CYP3A7-CYP3A51P
   Evidence: PMID 9694844

79. MAR01158, EC 6.2.1.3
   5-oxo-12(R)-hydroxy-eicosa-(8E,10E,14Z)-trienoyl-CoA + AMP + PPi => 6,7-dihydro-5-oxo-LTB4 + ATP + CoA  (mitochondria)
   Genes: ACSL4 or ACSBG1 or ACSL3 or ACSBG2 or SLC27A2 or ACSL1 or ACSL6 or ACSL5 or MEIKIN
   Evidence: PMID 9784915 Closed in the default model.

80. MAR01159, EC 6.2.1.3
   5-oxo-12(R)-hydroxy-eicosa-(8E,10E,14Z)-trienoyl-CoA + AMP + PPi => 6,7-dihydro-5-oxo-LTB4 + ATP + CoA  (endoplasmic reticulum)
   Genes: ACSL4 or ACSBG1 or ACSL3 or ACSBG2 or SLC27A2 or ACSL1 or ACSL6 or ACSL5 or MEIKIN
   Evidence: PMID 9784915 Closed in the default model.

81. MAR01160, EC 6.2.1.3
   5-oxo-12(R)-hydroxy-eicosa-(8E,10E,14Z)-trienoyl-CoA + AMP + PPi => 6,7-dihydro-5-oxo-LTB4 + ATP + CoA  (peroxisome)
   Genes: ACSL4 or ACSBG1 or ACSL3 or ACSBG2 or SLC27A2 or ACSL1 or ACSL6 or ACSL5 or MEIKIN
   Evidence: PMID 9784915 Closed in the default model.

82. MAR01161, EC 1.3.3.6
   5-oxo-12(R)-hydroxy-eicosa-(8E,10E,14Z)-trienoyl-CoA + O2 => 5-oxo-12(R)-hydroxy-eicosa-(2E,8E,10E,14Z)-tetraenoyl-CoA + H2O2  (mitochondria)
   Genes: ACOX3 or ACOX1
   Evidence: PMID 7649996